SRR9205572.asm1 (Gibbons-Lab/2021_microbiome_course_data): Exchange and demand reactions
Organism: an organism or community that the file does not name
239 reactions.

Boundary reactions, cytosol, leaves the system: P-Cresol; 4-Hydroxy-benzyl alcohol; Aminoacetaldehyde; S-Adenosyl-4-methylthio-2-oxobutanoate; Lipoate (protein bound); Siroheme.
Boundary reactions, extracellular space, both ways: (S)-Propane-1,2-diol; 2,5-diketo-D-gluconate; 2-Aminoethylphosphonate; 2-Dehydro-D-gluconate; N 2 methyl 3 5 dinitrophenyl 4 methyl 3 5 dinitroaniline; 2 methyl butanoic acid; 2 methylpropanoic acid; 2-Phosphoglycolate; N N bis 3 5 dinitrotolyl amine; 3 AMP; 3 CMP; Guanosine 3 phosphate; 3-Methylbutanoic acid; 3 methylbutanoic acid; 3 UMP; 4-Aminobutanal; 4-Amino-5-hydroxymethyl-2-methylpyrimidine; Trans 4 Hydroxy L proline; 4 Oxopentanoate; 5-Dehydro-D-gluconate; 5'-deoxyribose; 5-Methylthio-D-ribose; L-alanine-D-glutamate-meso-2,6-diaminoheptanedioate; L-alanine-L-glutamate; Alpha L Arabinan; L-Cysteate; 3 hydroxyheptanoic acid; 3 Hydroxy 10 phenyldecanoic acid; 3 Hydroxy 7 phenylheptanoic acid; 3 Hydroxy 6 phenylhexanoic acid; 3 Hydroxy 9 phenylnonanoic acid; 3 Hydroxy 8 phenyloctanoic acid; 3 Hydroxy 5 phenylpentanoic acic; 4-aminobenzoate-glutamate; L Arabinitol; Acetaldehyde; N-Acetyl-D-glucosamine; N-Acetyl-L-glutamate; R Acetoin; Acetamide; Adenine; L-Alanine; D-Alanyl-D-alanine; Alginate 5 units of D mannuronate completelly acetylated; L-Arabinose; L-Arginine; L-Asparagine; L-Aspartate; Biotin; Butyrate (n-C4:0); Benzoate; Calcium; L-Carnosine; Cellobiose; Choline; Choline sulfate; Citrate; Chloride; Carboxymycobactin T (R=8 carbon, final carbon is carboxyl group); CO2; Carbon monoxide; Coenzyme A; Co2+; L-Carnitine; Copper; Hydrogen cyanide; L-Cysteine; DAMP; Decanoate (n-C10:0); DCMP; DGMP; DIMP C10H12N4O7P; Deoxyribose; DTMP; DUMP; 1-deoxy-D-xylulose; Enterochelin; Formaldehyde; Fe2+; Iron (Fe3+); Fe(III)dicitrate; 2-3-dihydroxybenzoylserine trimer-Fe-III; Ferrypyoverdine P putida KT2440 specific; Fe-enterobactin; Folate; D-Fructose; L-Fucose; Fumarate; Beta D-Galactose; D-Galactose; D-Galactarate; D Galactarate; Galactitol; D-Galacturonate; Glycolaldehyde; D-Glucose; D-Glucuronate; L-Glutamine; L-Glutamate; Beta-1,3/1,4-glucan (Barley, n=4, Glc beta1->3,4 Glc); Beta-1,3/1,4-glucan (Barley, n=6, Glc beta1->3,4 Glc); Glycine; D-Glyceraldehyde; Glycine betaine; Glycerol 2-phosphate; Glycerol; Glycolate; Reduced glutathione; Guanine; Hydrogen; Hydrogen peroxide; H2O; Hydrogen sulfide; H+; Hydroxylamine; Bicarbonate; L-Histidine; Heptanoate; Hexanoate (n-C6:0); Isobutanol; L-Isoleucine; IMP; Indole 3 acetate; Indole; Myo-Inositol; Iron bound extracellular staphyloferrin A; Iron bound extracellular staphyloferrin B; Potassium; D-Lactate; L-Lactate; Lactose; L-Leucine; Lipoate; Laminaribiose; L-Lysine; L-Lyxose; M-Xylene; D-Malate; L-Malate; Maltose; Maltohexaose; D-Mannose; Mannotetraose; Methanol; D-Methionine; L-Methionine; L methionine R oxide; L Methionine S oxide; Magnesium; Manganese.
Boundary reactions, extracellular space, both ways: Molybdate; Methanesulfonate; Nitrogen; Nicotinamide; Ammonium; Nitrite; Nitrate; Nitric oxide; O2; Octadecenoate (n-C18:1); Octanoate (n-C8:0); Ornithine; Oxalate; P-methyltoluene; Phenylacetaldehyde; Phenylethyl alcohol; Phenethylamine; L-Phenylalanine; 10 Phenyldecanoic acid; 7 Phenylheptanoic acid; 6 Phenylhexanoic acid; Protoheme; 9 Phenylnonanoic acid; 8 Phenyloctanoic acid; 5 phenylvaleric acid; Phosphate; Pimelate; Propanoyl phosphate; Diphosphate; L-Proline; L-Prolinylglycine; O-Phospho-L-serine; Pentanoate; Putrescine; Pyoverdine P putida specific; Alpha-D-Ribose 5-phosphate; Raffinose; D-Ribose; Riboflavin C17H20N4O6; L-Rhamnose; Sulfur; Salicylate; Salmochelin-S4; Salmochelin-S4-Fe-III; D-Sorbitol; Selenate; L-Serine; Siroheme; Selenite; Sulfite; Sulfate; Spermidine; Staphyloferrin A; Staphyloferrin B; Succinate; Sucrose; D-tartrate; Taurine; Thiocyanate; Thiamin; L-Threonine; L-Threonine O-3-phosphate; Thymine; 2 4 6 Trinitrotoluene; Toluene; Trehalose; L-Tryptophan; Thiosulfate; L-Tyrosine; Undecaprenyl diphosphate; Undecaprenyl phosphate; UDPglucose; Uracil; Urate; Urea; L-Valine; Xanthine; Xanthosine 5'-phosphate; Xylotriose; D-Xylose; Xylan (4 backbone units, 1 glcur side chain); Xylobiose; Zinc.